Methionine Metabolism in Homo sapiens
Subsystem of starting_model (opencobra/cobratoolbox), a genome-scale metabolic model of Homo sapiens. It holds 5 reactions and 11 genes.

1. AHC
   H2O + S-Adenosyl-L-homocysteine ⇌ Adenosine + L-homocysteine  (cytosol)
   Genes: (AHCY) or (AHCYL1) or (AHCYL1)

2. Cystathionine beta synthase, EC 4.2.1.22
   L-homocysteine + L-serine → H2O + L-cystathionine  (cytosol)
   Genes: CBS

3. Methionine synthase, EC 2.1.1.13
   5-Methyltetrahydrofolate + L-homocysteine → H+ + 5,6,7,8-Tetrahydrofolate + L-methionine  (cytosol)
   Genes: MTR

4. Methionine adenosyltransferase, EC 2.5.1.6
   H2O + ATP(4-) + L-methionine → phosphate + S-Adenosyl-L-methionine + Diphosphate  (cytosol)
   Genes: (MAT1A) or (MAT2B and MAT2A) or (MAT2B and MAT2A)

5. DNA (cytosine-5-)-methyltransferase, nucleus, EC 2.1.1.37
   S-Adenosyl-L-methionine + DNA → S-Adenosyl-L-homocysteine + H+ + DNA 5-methylcytosine  (nucleus)
   Genes: (TRDMT1) or (DNMT3A) or (DNMT1) or (TRDMT1) or (TRDMT1) or (DNMT3A) or (DNMT3B) or (DNMT3B) or (DNMT3B) or (TRDMT1) or (DNMT3B) or (TRDMT1) or (DNMT3A) or (DNMT3A) or (TRDMT1)

Genes: AHCY, AHCYL1, CBS, TRDMT1, DNMT3A, DNMT1, DNMT3B, MAT1A, MAT2B, MAT2A, MTR